Extracellular exchange in Acinetobacter baumannii strain 470.1864
Subsystem of iCN718 strain model 470.1864, a genome-scale metabolic model of Acinetobacter baumannii strain 470.1864. It holds 119 reactions.

Boundary reactions, extracellular space, both ways: CO2; Sodium; Nitrite; O2; H+; Maltose C12H22O11; D-Fructose; D-Glucose; D Gluconate C6H11O7; D-Mannitol; N-Acetyl-D-glucosamine; Sucrose C12H22O11; Trehalose; D-Glycerate 2-phosphate; 3-Phospho-D-glycerate; Acetate; 2-Oxoglutarate; Citrate; Formate; Fumarate; Succinate; Isocitrate; L-Malate; Glycolate C2H3O3; Nitrate; Phosphate; Sulfate; L-Alanine; L-Arginine; L-Asparagine; L-Aspartate; L-Cysteine; D-Alanine; D-Glutamate; L-Glutamine; L-Glutamate; Glycine; L-Histidine; L-Isoleucine; L-Leucine; L-Lysine; L-Methionine; L-Phenylalanine; L-Proline; L-Serine; L-Threonine; L-Tryptophan; L-Tyrosine; L-Valine; D-Serine; Ornithine; Putrescine; Spermidine; Urea CH4N2O; Choline C5H14NO; Adenosine; Cytidine; Deoxyadenosine; Deoxycytidine; Deoxyguanosine; Thymidine C10H14N2O5; Deoxyuridine; Guanosine; Uridine; Cytosine; Xanthine; Uracil; Taurine C2H7NO3S; Ethanolamine; Glycine betaine; Benzoate; Ammonium; Chloride; Magnesium; H2O; L-Arabinose; D-Glucarate; D-Galactose; D-Mannose; Galactitol; D-Sorbitol; Glycerol; L-Fucose; D-Gluconate; Glycerol 3-phosphate; D-Xylose; L-Lactate; D-Glucose 6-phosphate; D-Ribose; L-Rhamnose; Melibiose C12H22O11; D-Aspartate; D-Glucosamine; 1,3-Propanediol; 2-Oxobutanoate; L-tartrate; D-Glucose 1-phosphate; D-Fructose 6-phosphate; Beta Methylglucoside C7H14O6; Ribitol; Maltotriose C18H32O16; Myo-Inositol; Propionate (n-C3:0); D-Galactarate; Glyoxylate; Inosine; Gly glu L C7H11N2O5; Acetoacetate; N-Acetyl-D-mannosamine; D-Malate; 4 Hydroxyphenylacetic acid C8H8O3; 3 Hydroxyphenylacetic acid C8H8O3; Tyramine; D-Allose; L-Lyxose; Pyruvate; D-Galacturonate; Phenethylamine; Lactose C12H22O11.